Urea cycle in Helicobacter pylori Hp A 16
Subsystem of AGORA2 Helicobacter pylori Hp A 16, a genome-scale metabolic model of Helicobacter pylori Hp A 16, version 2.01. It holds 5 reactions and 8 genes.
Reactions are grouped by the subsystem they have in other AGORA2 strains.

- L-arginine + H2O => Ornithine + Urea in the cytoplasm. Arginase (EC 3.5.3.1), encoded by WP_000604485.1 or AYS11_RS07345.
- L-arginine + Glycine <=> guanidinoacetic acid + Ornithine in the cytoplasm. Glycine Amidinotransferase, Cytosolic (EC 2.1.4.1), encoded by AYS11_RS07725 or WP_001155001.1.
- H+ + Ornithine => CO2 + Putrescine in the cytoplasm. Ornithine Decarboxylase (EC 4.1.1.17), encoded by AYS11_RS01850 or WP_000483690.1.
- S-Adenosylmethioninamine + Putrescine => 5-Methylthioadenosine + H+ + Spermidine in the cytoplasm. Spermidine Synthase (EC 2.5.1.16), encoded by AYS11_RS04835 or WP_000265145.1.
- L-Glutamate 5-semialdehyde => 1-Pyrroline-5-carboxylate + H2O + H+ in the cytoplasm. L-Glutamate 5-Semialdehyde Dehydratase (Spontaneous), no gene assigned.